One subsystem of GCA_010669225.1 (dienerlab/2026_strain_course), a genome-scale metabolic model of an organism or community that the file does not name: 6 reactions and 2 genes.

1. 1,2-Ethanediol:NAD+ oxidoreductase, EC 1.1.1.77
   NAD + 1,2-Ethanediol <-> H+ + NADH + Glycolaldehyde  (cytosol)
   Genes: CP048627_1_224 or CP048627_1_28

2. glycolaldehyde:NAD+ oxidoreductase, EC 1.2.1.21
   H2O + NAD + Glycolaldehyde <-> 2 H+ + NADH + Glycolate  (cytosol)

3. Propane-1,2-diol:NAD+ oxidoreductase, EC 1.1.1.77
   NAD + 1,2-Propanediol <-> H+ + NADH + L-Lactaldehyde  (cytosol)
   Genes: CP048627_1_224 or CP048627_1_28

4. (S)-lactaldehyde:NAD+ oxidoreductase, EC 1.2.1.21
   H2O + NAD + L-Lactaldehyde -> 2 H+ + L-Lactate + NADH  (cytosol)

5. (S)-Propane-1,2-diol:NAD+ oxidoreductase, EC 1.1.1.77
   NAD + (2S)-propane-1,2-diol <-> H+ + NADH + L-Lactaldehyde  (cytosol)
   Genes: CP048627_1_224 or CP048627_1_28

6. (R)-Propane-1,2-diol:NAD+ oxidoreductase, EC 1.1.1.77
   NAD + (R)-1,2-Propanediol <-> H+ + NADH + D-Lactaldehyde  (cytosol)
   Genes: CP048627_1_224 or CP048627_1_28

Subsystem: ethylene glycol degradation